AGORA2 Clostridioides difficile QCD 23m63: Nucleotide interconversion
Organism: Clostridioides difficile QCD 23m63
54 reactions and 45 genes.

reaction | equation | compartment | EC | gene rule | PMID
2,3-Cyclic UMP 3-nucleotidohydrolase | 2,3-cyclic UMP(1-) + H2O => 3-UMP(2-) + H+ | cytosol | 3.1.4.16 | QAE_RS0203475 or QAE_RS02000000218310 or QAE_RS02000000218305 | -
2,3-Cyclic CMP 3-nucleotidohydrolase | 2,3-Cyclic CMP + H2O => 3-cmp + H+ | cytosol | 3.1.4.16 | QAE_RS02000000218305 or QAE_RS02000000218310 or QAE_RS0203475 | -
2,3-Cyclic AMP 3-nucleotidohydrolase | 2,3-Cyclic AMP + H2O => 3-AMP(2-) + H+ | cytosol | 3.1.4.16 | QAE_RS02000000218310 or QAE_RS0203475 or QAE_RS02000000218305 | -
2,3-Cyclic GMP 3-nucleotidohydrolase | 2,3-Cyclic GMP + H2O => 3-GMP + H+ | cytosol | 3.1.4.16 | QAE_RS0203475 or QAE_RS02000000218310 or QAE_RS02000000218305 | -
Adenylate Kinase | AMP + ATP <=> 2 ADP | cytosol | 2.7.4.3 | 499174.4.772_17.peg | -
adenylate kinase (dTTP) | AMP + dTTP <=> ADP + dTDP | cytosol | - | 499174.4.772_17.peg | -
adenylate kinase (dUTP) | AMP + dUTP <=> ADP + dUDP | cytosol | - | 499174.4.772_17.peg | -
ATP:dUMP Phosphotransferase | ATP + dUMP <=> ADP + dUDP | cytosol | 3.2.1.18 | WP_003416245.1 or QAE_RS0212745 | -
adenylate kinase (Inorganic triphosphate) | AMP + triphosphate(5-) <=> ADP + Diphosphate | cytosol | 2.7.4.3 | QAE_RS0200630 or WP_009904768.1 | -
Adentylate Kinase (GTP) | AMP + GTP <=> ADP + GDP | cytosol | 2.7.4.10, 2.7.4.4 | 499174.4.772_17.peg | -
adenylate kinase (dATP) | AMP + dATP <=> ADP + dADP | cytosol | - | 499174.4.772_17.peg | -
guanylate kinase (GMPdATP) | dATP + GMP <=> dADP + GDP | cytosol | 2.7.4.8 | WP_003416245.1 or QAE_RS0212745 | -
ATP:AMP Phosphotransferase Ec:2.7.4.11 | ATP + dAMP(2-) <=> ADP + dADP | cytosol | 2.7.4.11 | QAE_RS0200630 or WP_009904768.1 | -
adenylate kinase (dCTP) | AMP + dCTP <=> ADP + dCDP | cytosol | - | 499174.4.772_17.peg | -
Cytidylate Kinase (dCMP) | ATP + dCMP <=> ADP + dCDP | cytosol | 2.7.4.13, 2.7.4.14, 2.7.4.25 | QAE_RS0209015 or WP_003423866.1 | -
adenylate kinase (dGTP) | AMP + dGTP <=> ADP + dGDP | cytosol | - | 499174.4.772_17.peg | -
Deoxyguanylate Kinase (dGMP:ATP) | ATP + dGMP <=> ADP + dGDP | cytosol | 2.7.4.12, 2.7.4.13, 2.7.4.8 | (WP_003416245.1 or QAE_RS0212745) or (QAE_RS0212745 or WP_003416245.1) | -
ADPribose Diphosphatase | ADPribose + H2O => AMP + 2 H+ + alpha-D-Ribose 5-phosphate | cytosol | 3.6.1.13 | WP_003419216.1 or QAE_RS0205940 or QAE_RS0202115 or QAE_RS0208755 or WP_003417453.1 | -
Adenosine Monophosphate Deaminase | AMP + H2O + H+ => IMP + Ammonium | cytosol | 3.5.4.17, 3.5.4.6 | WP_003422768.1 | -
Adenylosuccinate Synthase | L-aspartate + GTP + IMP => N6-(1,2-Dicarboxyethyl)-AMP + GDP + 2 H+ + phosphate | cytosol | 6.3.4.4 | 499174.4.3057.peg | -
IMP Dehydrogenase | H2O + IMP + NAD+ => H+ + NADH + Xanthosine 5-phosphate | cytosol | 1.1.1.205 | 499174.4.3182_19.peg | -
GMP Synthase | ATP + L-glutamine + H2O + Xanthosine 5-phosphate => AMP + L-glutamate + GMP + 2 H+ + Diphosphate | cytosol | 6.3.5.2 | 499174.4.1721_17.peg | -
Guanylate Kinase (GMP:ATP) | ATP + GMP <=> ADP + GDP | cytosol | 2.7.4.8 | (QAE_RS0212745 or WP_003416245.1) or (QAE_RS0212745 or WP_003416245.1) | -
5-Nucleotidase (GMP) | GMP + H2O => Guanosine + phosphate | cytosol | 3.1.3.5 | QAE_RS0212500 | -
Guanosine Aminohydrolase | Guanosine + H2O + H+ <=> Ammonium + xanthosine | cytosol | 3.5.4.15 | QAE_RS0207720 | -
Purine-Nucleoside Phosphorylase (Xanthosine) | phosphate + xanthosine <=> alpha-D-Ribose 1-phosphate + Xanthine | cytosol | 2.4.2.-, 2.4.2.1 | QAE_RS0205960 or WP_003419231.1 | -
Purine-Nucleoside Phosphorylase (Adenosine) | Adenosine + phosphate <=> Adenine + alpha-D-Ribose 1-phosphate | cytosol | 2.4.2.1 | QAE_RS0205960 or WP_003419231.1 | -
adenine deaminase | Adenine + H2O + H+ => Hypoxanthine + Ammonium | cytosol | 3.5.4.2 | QAE_RS0209040 or WP_003423878.1 | -
hypoxanthine dehydrogenase | H2O + Hypoxanthine + NAD+ => H+ + NADH + Xanthine | cytosol | 1.17.1.4 | (QAE_RS0210160 or QAE_RS0215545) or QAE_RS0210085 or (QAE_RS0210165 or QAE_RS0215545 or QAE_RS0210125) | -
5-Nucleotidase (XMP) | H2O + Xanthosine 5-phosphate => phosphate + xanthosine | cytosol | 3.1.3.5 | QAE_RS0212500 | -
3, 5-Bisphosphate Nucleotidase | H2O + adenosine 3,5-bismonophosphate(4-) => AMP + phosphate | cytosol | 3.1.3.7, 3.1.3.97 | - | -
CTP Synthase (NH3) | ATP + Ammonium + UTP => ADP + CTP + 2 H+ + phosphate | cytosol | 6.3.4.2 | WP_003423779.1 or QAE_RS0208855 | -
adenylate kinase (CTP) | AMP + CTP <=> ADP + CDP | cytosol | - | 499174.4.772_17.peg | -
Cytidylate Kinase (CMP) | ATP + CMP <=> ADP + CDP | cytosol | 2.7.4.14, 2.7.4.25 | QAE_RS0209015 or WP_003423866.1 | -
Ribonucleoside-Diphosphate Reductase (CDP) | CDP + Reduced thioredoxin => dCDP + H2O + Oxidized thioredoxin | cytosol | 1.17.4.1 | unknown gene and QAE_RS0214515 and QAE_RS0214520 | -
ATPcytidine 5-Phosphotransferase | ATP + Cytidine => ADP + CMP + H+ | cytosol | 2.7.1.213, 2.7.1.48 | QAE_RS0202690 | -
cytidine kinase (GTP) | Cytidine + GTP => CMP + GDP + H+ | cytosol | 2.7.1.213, 2.7.1.48 | QAE_RS0202690 | -
ITPcytidine 5-phosphotransferase | Cytidine + ITP(3-) => CMP + H+ + IDP(3-) | cytosol | 2.7.4.14 | QAE_RS0209015 or WP_003423866.1 | -
UTPcytidine 5-phosphotransferase | Cytidine + UTP => CMP + H+ + UDP | cytosol | 2.7.1.48 | QAE_RS0202690 | -
Deoxyuridine Phosphorylase | Deoxyuridine + phosphate <=> 2-Deoxy-D-ribose 1-phosphate + uracil | cytosol | 2.4.2.1, 2.4.2.2, 2.4.2.3, 2.4.2.4 | QAE_RS0205960 or (QAE_RS0205965 or WP_009905368.1) or WP_003419231.1 | -
ATP:nucleoside-phosphate phosphotransferase | ATP + Nucleoside phosphate <=> ADP + Nucleoside diphosphate | cytosol | - | QAE_RS0212745 or WP_003416245.1 | -
5-Nucleotidase (dAMP) | dAMP(2-) + H2O => 2-deoxyadenosine + phosphate | cytosol | 3.1.3.5, 3.1.3.89 | QAE_RS0212500 | -
Deoxyadenosine Deaminase | 2-deoxyadenosine + H2O + H+ => Deoxyinosine + Ammonium | cytosol | 3.5.4.4 | WP_003423667.1 or QAE_RS0208655 | -
5-Nucleotidase (AMP) | AMP + H2O => Adenosine + phosphate | cytosol | 3.1.3.5 | QAE_RS0212500 | -
Adenosine Kinase | Adenosine + ATP => ADP + AMP + H+ | cytosol | 2.7.1.20, 2.7.1.74 | QAE_RS0205480 or WP_003419019.1 | -
5-Nucleotidase (dGMP) | dGMP + H2O => Deoxyguanosine + phosphate | cytosol | 3.1.3.5, 3.1.3.89 | QAE_RS0212500 | -
Ribonucleoside-Diphosphate Reductase (ADP) | ADP + Reduced thioredoxin => dADP + H2O + Oxidized thioredoxin | cytosol | 1.17.4.1 | unknown gene and QAE_RS0214520 and QAE_RS0214515 | -
Ribonucleoside-Diphosphate Reductase (GDP) | GDP + Reduced thioredoxin => dGDP + H2O + Oxidized thioredoxin | cytosol | 1.17.4.1 | QAE_RS0214515 and unknown gene and QAE_RS0214520 | -
Ribonucleoside-Diphosphate Reductase (UDP) | Reduced thioredoxin + UDP => dUDP + H2O + Oxidized thioredoxin | cytosol | 1.17.4.1 | QAE_RS0214515 and unknown gene and QAE_RS0214520 | -
Sulfate Adenylyltransferase | ATP + H+ + sulfate => 5-adenylyl sulfate(2-) + Diphosphate | cytosol | 2.7.7.4 | 499174.4.1102_4.peg or 499174.4.1103_11.peg | -
Thymidylate Synthase | dUMP + 5,10-Methylenetetrahydrofolate => 7,8-Dihydrofolate + dTMP | cytosol | 2.1.1.45 | - | -
DTMP Kinase | ATP + dTMP => ADP + dTDP | cytosol | 2.7.4.12, 2.7.4.13, 2.7.4.9 | QAE_RS0217430 or WP_009906538.1 | -
UMP Kinase | ATP + UMP <=> ADP + UDP | cytosol | 2.7.4.14, 2.7.4.22, 2.7.4.4 | (WP_009904768.1 or QAE_RS0200630) or (WP_003416245.1 or QAE_RS0212745) | -
Uridine triphosphate:AMP phosphotransferase | AMP + UTP <=> ADP + UDP | cytosol | 2.7.4.10 | 499174.4.772_17.peg | -